One subsystem of Oscillatoria-nigro-viridis (paromita98/RECONSTRUCTION-OF-GENOME-SCALE-METABOLIC-MODEL), a genome-scale metabolic model of an organism or community that the file does not name: 69 reactions and 5 genes.

reaction | equation | compartment | EC | gene rule | PMID
2,5-dioxopentanoate:NADP+ 5-oxidoreductase | H2O + NADP + 2,5-Dioxopentanoate <=> 2 H+ + 2-Oxoglutarate + NADPH | cytosol | 1.2.1.3, 1.1.1.70 | NC_019729_1_3263747_3262245 or NC_019729_1_6496397_6495135 or NC_019729_1_976207_977715 | -
Ethanol:NAD+ oxidoreductase | NAD + Ethanol <=> H+ + NADH + Acetaldehyde | cytosol | 1.1.1.1 | NC_019729_1_6436876_6439458 | -
Acetaldehyde:NAD+ oxidoreductase | H2O + NAD + Acetaldehyde => 2 H+ + NADH + Acetate | cytosol | 1.2.1.3, 1.1.1.70 | NC_019729_1_3263747_3262245 or NC_019729_1_6496397_6495135 or NC_019729_1_976207_977715 | -
S-Adenosyl-L-methionine:catechol O-methyltransferase | S-Adenosyl-L-methionine + Catechol <=> H+ + S-Adenosyl-homocysteine + Guaiacol | cytosol | 2.1.1.6 | - | -
S-Adenosyl-L-methionine:phenylethanolamine N-methyltransferase | S-Adenosyl-L-methionine + Arterenol <=> H+ + S-Adenosyl-homocysteine + L-Adrenaline | cytosol | 2.1.1.28 | - | -
S-Adenosyl-L-methionine:catechol O-methyltransferase | S-Adenosyl-L-methionine + Arterenol <=> H+ + S-Adenosyl-homocysteine + L-Normetanephrine | cytosol | 2.1.1.6 | - | -
S-Adenosyl-L-methionine:catechol O-methyltransferase | S-Adenosyl-L-methionine + L-Adrenaline <=> H+ + S-Adenosyl-homocysteine + L-Metanephrine | cytosol | 2.1.1.6 | - | -
S-Adenosyl-L-methionine:catechol O-methyltransferase | S-Adenosyl-L-methionine + Homoprotocatechuate <=> H+ + S-Adenosyl-homocysteine + Homovanillate | cytosol | 2.1.1.6 | - | -
S-Adenosyl-L-methionine:phenylethanolamine N-methyltransferase | S-Adenosyl-L-methionine + Phenylethanolamine <=> H+ + S-Adenosyl-homocysteine + N-Methylphenylethanolamine | cytosol | 2.1.1.28 | - | -
S-Adenosyl-L-methionine:catechol O-methyltransferase | S-Adenosyl-L-methionine + Dopamine <=> H+ + S-Adenosyl-homocysteine + 3-Methoxytyramine | cytosol | 2.1.1.6 | - | -
S-adenosyl-L-methionine:2-Hydroxyestrone O-methyltransferase | S-Adenosyl-L-methionine + 2-Hydroxyestrone <=> H+ + S-Adenosyl-homocysteine + 2-Methoxyestrone | cytosol | 2.1.1.6 | - | -
rxn03260 | S-Adenosyl-L-methionine + 2-OH-Estradiol <=> H+ + S-Adenosyl-homocysteine + 2-Methoxyestradiol-17beta | cytosol | 2.1.1.6 | - | -
S-Adenosyl-L-methionine:catechol O-methyltransferase | S-Adenosyl-L-methionine + 3,4-Dihydroxyphenylethyleneglycol <=> H+ + S-Adenosyl-homocysteine + 3-Methoxy-4-hydroxyphenylethyleneglycol | cytosol | 2.1.1.6 | - | -
S-Adenosyl-L-methionine:catechol O-methyltransferase | S-Adenosyl-L-methionine + Dihydroxymandelic acid <=> H+ + S-Adenosyl-homocysteine + Vanillylmandelic acid | cytosol | 2.1.1.6 | - | -
3-Methoxy-4-hydroxyphenylglycolaldehyde:NAD+ oxidoreductase | H2O + NAD + 3-Methoxy-4-hydroxyphenylglycolaldehyde <=> 2 H+ + NADH + Vanillylmandelic acid | cytosol | 1.2.1.3, 1.1.1.70 | NC_019729_1_3263747_3262245 or NC_019729_1_6496397_6495135 or NC_019729_1_976207_977715 | -
3-Methoxytyramine:oxygen oxidoreductase (deaminating) (copper-containing) | H2O + O2 + 3-Methoxytyramine => NH3 + H2O2 + 3-Methoxy-4-hydroxyphenylacetaldehyde | cytosol | 1.4.3.4, 1.4.3.9 | - | -
L-Metanephrine:oxygen oxidoreductase (deaminating) (flavin-containing) | H2O + O2 + L-Metanephrine => H2O2 + Methanamine + 3-Methoxy-4-hydroxyphenylglycolaldehyde | cytosol | 1.4.3.4, 1.4.3.9 | - | -
L-Normetanephrine:oxygen oxidoreductase (deaminating) (copper-containing) | H2O + O2 + L-Normetanephrine => NH3 + H2O2 + 3-Methoxy-4-hydroxyphenylglycolaldehyde | cytosol | 1.4.3.4, 1.4.3.9 | - | -
4-[(1R)-1-Hydroxy-2-(methylamino)ethyl]-1,2-benzenediol:oxygen oxidoreductase(deaminating)(flavin-containing) | H2O + O2 + L-Adrenaline => H2O2 + 3,4-Dihydroxymandelaldehyde + Methanamine | cytosol | 1.4.3.4, 1.4.3.9 | - | -
3,4-Dihydroxyphenylethyleneglycol:NAD+ oxidoreductase | NAD + 3,4-Dihydroxyphenylethyleneglycol <=> H+ + NADH + 3,4-Dihydroxymandelaldehyde | cytosol | 1.1.1.1 | NC_019729_1_6436876_6439458 | -
3,4-Dihydroxymandelaldehyde:NAD+ oxidoreductase | H2O + NAD + 3,4-Dihydroxymandelaldehyde <=> 2 H+ + NADH + Dihydroxymandelic acid | cytosol | 1.2.1.3, 1.1.1.70 | NC_019729_1_3263747_3262245 or NC_019729_1_6496397_6495135 or NC_019729_1_976207_977715 | -
3-aminopropanal:NAD+ oxidoreductase | 2 H+ + NADH + beta-Alanine <=> H2O + NAD + 3-Aminopropanal | cytosol | 1.2.1.3, 1.1.1.70 | NC_019729_1_3263747_3262245 or NC_019729_1_6496397_6495135 or NC_019729_1_976207_977715 | -
Glycerol:NAD+ oxidoreductase | NAD + Glycerol <=> H+ + NADH + D-Glyceraldehyde | cytosol | 1.1.1.1 | NC_019729_1_6436876_6439458 | -
D-Glyceraldehyde:NAD+ oxidoreductase | H2O + NAD + D-Glyceraldehyde => 2 H+ + NADH + Glycerate | cytosol | 1.2.1.3, 1.1.1.70 | NC_019729_1_3263747_3262245 or NC_019729_1_6496397_6495135 or NC_019729_1_976207_977715 | -
4-Aminobutyraldehyde:NAD+ oxidoreductase | H2O + NADP + 4-Aminobutanal => 2 H+ + NADPH + GABA | cytosol | 1.2.1.3, 1.1.1.70 | NC_019729_1_3263747_3262245 or NC_019729_1_6496397_6495135 or NC_019729_1_976207_977715 | -
Retinol:NAD+ oxidoreductase | NAD + Retinol <=> H+ + NADH + Retinal | cytosol | 1.1.1.1 | NC_019729_1_6436876_6439458 | -
Tryptamine:oxygen oxidoreductase(deaminating)(flavin-containing) | H2O + O2 + Tryptamine => NH3 + H2O2 + Indoleacetaldehyde | cytosol | 1.4.3.4, 1.4.3.9 | - | -
Indole-3-acetaldehyde:NAD+ oxidoreductase | H2O + NAD + Indoleacetaldehyde <=> 2 H+ + NADH + Indoleacetate | cytosol | 1.2.1.3, 1.1.1.70 | NC_019729_1_3263747_3262245 or NC_019729_1_6496397_6495135 or NC_019729_1_976207_977715 | -
Propane-1,3-diol:NAD+ 1-oxidoreductase | H+ + NADH + Propanal <=> NAD + Optal | cytosol | 1.1.1.1 | NC_019729_1_6436876_6439458 | -
Tyramine:oxygen oxidoreductase(deaminating)(flavin-containing) | H2O + O2 + Tyramine => NH3 + H2O2 + 4-Hydroxyphenylacetaldehyde | cytosol | 1.4.3.4, 1.4.3.9 | - | -
4-Hydroxyphenylethanol:NAD+ oxidoreductase | NAD + Tyrosol <=> H+ + NADH + 4-Hydroxyphenylacetaldehyde | cytosol | 1.1.1.1 | NC_019729_1_6436876_6439458 | -
Aminoacetone:oxygen oxidoreductase(deaminating)(flavin-containing) | H2O + O2 + Aminoacetone => NH3 + H2O2 + 2-Oxopropanal | cytosol | 1.4.3.4, 1.4.3.9 | - | -
4-[(1R)-2-Amino-1-hydroxyethyl]-1,2-benzenediol:oxygen oxidoreductase(deaminating)(flavin-containing) | H2O + O2 + Arterenol => NH3 + H2O2 + 3,4-Dihydroxymandelaldehyde | cytosol | 1.4.3.4, 1.4.3.9 | - | -
4-aminobutanal:NAD+ 1-oxidoreductase | H2O + NAD + 4-Aminobutanal => 2 H+ + NADH + GABA | cytosol | 1.2.1.3, 1.1.1.70 | NC_019729_1_3263747_3262245 or NC_019729_1_6496397_6495135 or NC_019729_1_976207_977715 | -
Phenylethylalcohol:NAD+ oxidoreductase | NAD + 2-phenylethanol <=> H+ + NADH + alpha-Tolualdehyde | cytosol | 1.1.1.1 | NC_019729_1_6436876_6439458 | -
Phenethylamine:oxygen oxidoreductase (deaminating) | H2O + O2 + Phenethylamine => NH3 + H2O2 + alpha-Tolualdehyde | cytosol | 1.4.3.4, 1.4.3.9 | - | -
5-Hydroxytryptamine:oxygen oxidoreductase(deaminating)(flavin-containing) | H2O + O2 + Serotonin => NH3 + H2O2 + 5-Hydroxyindoleacetaldehyde | cytosol | 1.4.3.4, 1.4.3.9 | - | -
5-Hydroxyindoleacetaldehyde:NAD+ oxidoreductase | H2O + NAD + 5-Hydroxyindoleacetaldehyde <=> 2 H+ + NADH + 5-Hydroxyindoleacetate | cytosol | 1.2.1.3, 1.1.1.70 | NC_019729_1_3263747_3262245 or NC_019729_1_6496397_6495135 or NC_019729_1_976207_977715 | -
2-Propyn-1-al:NAD+ oxidoreductase | H2O + NAD + 2-Propyn-1-al <=> 2 H+ + NADH + Propynoate | cytosol | 1.2.1.3, 1.1.1.70 | NC_019729_1_3263747_3262245 or NC_019729_1_6496397_6495135 or NC_019729_1_976207_977715 | -
D-Glucuronolactone:NAD+ oxidoreductase | 2 H2O + NAD + Glucurone => 3 H+ + NADH + D-Glucarate | cytosol | 1.2.1.3, 1.1.1.70 | NC_019729_1_3263747_3262245 or NC_019729_1_6496397_6495135 or NC_019729_1_976207_977715 | -
4-Trimethylammoniobutanal:NAD+ 1-oxidoreductase | H2O + NAD + 4-Trimethylammoniobutanal <=> 2 H+ + NADH + gamma-butyrobetaine | cytosol | 1.2.1.47 | NC_019729_1_3263747_3262245 or NC_019729_1_6496397_6495135 or NC_019729_1_976207_977715 | -
(S)-Methylmalonate semialdehyde:NAD+ oxidoreductase | H2O + NAD + 3-Oxo-2-methylpropanoate <=> 2 H+ + NADH + Methylmalonate | cytosol | 1.2.1.3, 1.1.1.70 | NC_019729_1_3263747_3262245 or NC_019729_1_6496397_6495135 or NC_019729_1_976207_977715 | -
N-Acetylputrescine:oxygen oxidoreductase(deaminating)(flavin-containing) | H2O + O2 + N-Acetylputrescine => NH3 + H2O2 + N4-Acetylaminobutanal | cytosol | 1.4.3.4, 1.4.3.9 | - | -
N4-Acetylaminobutanal:NAD+ oxidoreductase | H2O + NAD + N4-Acetylaminobutanal <=> 2 H+ + NADH + 4-Acetamidobutanoate | cytosol | 1.2.1.3, 1.1.1.70 | NC_019729_1_3263747_3262245 or NC_019729_1_6496397_6495135 or NC_019729_1_976207_977715 | -
Imidazole acetaldehyde:NAD+ oxidoreductase | H2O + NAD + Imidazole acetaldehyde <=> 2 H+ + NADH + 4-Imidazoleacetate | cytosol | 1.2.1.3, 1.1.1.70 | NC_019729_1_3263747_3262245 or NC_019729_1_6496397_6495135 or NC_019729_1_976207_977715 | -
4-(2-Aminoethyl)-1,2-benzenediol:oxygen oxidoreductase(deaminating)(flavin-containing) | H2O + O2 + Dopamine => NH3 + H2O2 + Protocatechuatealdehyde | cytosol | 1.4.3.4, 1.4.3.9 | - | -
3,4-Dihydroxyphenylacetaldehyde:NAD+ oxidoreductase | H2O + NAD + Protocatechuatealdehyde <=> 2 H+ + NADH + Homoprotocatechuate | cytosol | 1.2.1.3, 1.1.1.70 | NC_019729_1_3263756_3262269 or NC_019729_1_6496397_6495135 or NC_019729_1_976207_977715 | -
N-Methylhistamine:oxygen oxidoreductase (deaminating) (copper-containing) | H2O + O2 + 3-Methylhistamine => NH3 + H2O2 + Methylimidazoleacetaldehyde | cytosol | 1.4.3.4, 1.4.3.9 | - | -
rxn03282 | NAD + 5beta-Cholestane-3alpha,7alpha,26-triol <=> H+ + NADH + 3alpha,7alpha-Dihydroxy-5beta-cholestan-26-al | cytosol | 1.1.1.1 | NC_019729_1_6436876_6439458 | -
3alpha,7alpha-Dihydroxy-5beta-cholestan-26-al:NAD+ oxidoreductase | H2O + NAD + 3alpha,7alpha-Dihydroxy-5beta-cholestan-26-al <=> 2 H+ + NADH + 3alpha,7alpha-Dihydroxy-5beta-cholestanate | cytosol | 1.2.1.3, 1.1.1.70 | NC_019729_1_3263747_3262245 or NC_019729_1_6496397_6495135 or NC_019729_1_976207_977715 | -
3-Hydroxykynurenamine:oxygen oxidoreductase(deaminating)(flavin-containing) | O2 + 3-Hydroxykynurenamine => NH3 + H2O2 + Quinoline-4,8-diol | cytosol | 1.4.3.4, 1.4.3.9 | - | -
5-Hydroxykynurenamine:oxygen oxidoreductase(deaminating)(flavin-containing) | O2 + 5-Hydroxykynurenamine => NH3 + H2O2 + Quinoline-4,6-diol | cytosol | 1.4.3.4, 1.4.3.9 | - | -
Chloroacetaldehyde:NAD+ oxidoreductase | H2O + NAD + 2-Chloroethanal <=> 2 H+ + NADH + Chloroacetic acid | cytosol | 1.2.1.3, 1.1.1.70 | NC_019729_1_3263747_3262245 or NC_019729_1_6496397_6495135 or NC_019729_1_976207_977715 | -
3-Methylbutanol:NAD(P) oxidoreductase | NAD + Isoamyl alcohol <=> H+ + NADH + 3-Methylbutanal | cytosol | 1.1.1.1 | NC_019729_1_6436876_6439458 | -
Aldehyde:NAD+ oxidoreductase | H2O + NAD + Perillaldehyde <=> 2 H+ + NADH + Perillic acid | cytosol | 1.2.1.3, 1.1.1.70 | NC_019729_1_3263747_3262245 or NC_019729_1_6496397_6495135 or NC_019729_1_976207_977715 | -
1-hydroxymethylnaphthalene:NAD+ oxidoreductase | NAD + 1-Naphthalenemethanol <=> H+ + NADH + 1-Naphthaldehyde | cytosol | 1.1.1.1 | NC_019729_1_6436876_6439458 | -
(2-naphthyl)methanol:NAD+ oxidoreductase | NAD + (2-Naphthyl)methanol <=> H+ + NADH + 2-Naphthaldehyde | cytosol | 1.1.1.1 | NC_019729_1_6436876_6439458 | -
Trichloroethanol:NAD+ oxidoreductase | H+ + NADH + Chloral hydrate => H2O + NAD + Trichloroethanol | cytosol | 1.1.1.1 | NC_019729_1_6436876_6439458 | -
1-octanal dehydrogenase (NAD+) | H2O + NAD + octanal <=> 2 H+ + NADH + octanoate | cytosol | 1.2.1.3, 1.1.1.70 | NC_019729_1_3263747_3262245 or NC_019729_1_6496397_6495135 or NC_019729_1_976207_977715 | -
fatty aldehyde dehydrogenase | H2O + NAD + 1-Octanal <=> 2 H+ + NADH + octanoate | cytosol | 1.2.1.3, 1.1.1.70 | NC_019729_1_3263747_3262245 or NC_019729_1_6496397_6495135 or NC_019729_1_976207_977715 | -
alcophosphamide:NAD+ oxidoreductase | H+ + NADH + Aldophosphamide <=> NAD + Alcophosphamide | cytosol | 1.1.1.1 | NC_019729_1_6436876_6439458 | -
2-phenyl-1,3-propanediol monocarbamate:NAD+ oxidoreductase | NAD + 2-Phenyl-1,3-propanediol monocarbamate <=> H+ + NADH + 3-Carbamoyl-2-phenylpropionaldehyde | cytosol | 1.1.1.1 | NC_019729_1_6436876_6439458 | -
4-hydroxy-5-phenyltetrahydro-1,3-oxazin-2-one:NAD+ oxidoreductase | NAD + 4-Hydroxy-5-phenyltetrahydro-1,3-oxazin-2-one <=> H+ + NADH + 5-Phenyl-1,3-oxazinane-2,4-dione | cytosol | 1.1.1.1 | NC_019729_1_6436876_6439458 | -
didemethylcitalopram:oxygen oxidoreductase(deaminating)(flavin-containing) | H2O + O2 + Didemethylcitalopram => NH3 + H2O2 + Citalopram aldehyde | cytosol | 1.4.3.4, 1.4.3.9 | - | -
Citalopram:oxygen oxidoreductase(deaminating)(flavin-containing) | H2O + O2 + Citalopram => H2O2 + Citalopram aldehyde + (CH3)2NH | cytosol | 1.4.3.4, 1.4.3.9 | - | -
Demethylcitalopram:oxygen oxidoreductase(deaminating)(flavin-containing) | H2O + O2 + Demethylcitalopram => H2O2 + Methanamine + Citalopram aldehyde | cytosol | 1.4.3.4, 1.4.3.9 | - | -
trans-3-Chloro-2-propene-1-ol:NAD+ oxidoreductase | NAD + trans-3-Chloro-2-propene-1-ol <=> H+ + NADH + 3-Chloroallyl aldehyde | cytosol | 1.1.1.1 | NC_019729_1_6436876_6439458 | -
cis-3-Chloro-2-propene-1-ol:NAD+ oxidoreductase | NAD + cis-3-Chloro-2-propene-1-ol <=> H+ + NADH + cis-3-Chloroallyl aldehyde | cytosol | 1.1.1.1 | NC_019729_1_6436876_6439458 | -
3-Butyn-1-al:NAD+ oxidoreductase | H2O + NAD + 3-Butyn-1-al <=> 2 H+ + NADH + 3-Butynoate | cytosol | 1.2.1.3, 1.1.1.70 | NC_019729_1_3263747_3262245 or NC_019729_1_6496397_6495135 or NC_019729_1_976207_977715 | -

Subsystem: noradrenaline and adrenaline degradation